One subsystem of AGORA2 Cutibacterium acnes HL005PA2, a genome-scale metabolic model of Cutibacterium acnes HL005PA2, version 2.01: 117 reactions and 10 genes.

reaction | equation | compartment | EC | gene rule | PMID
2-methylpropionyl-ACPmalonyl-[acyl-carrier-protein] C-acyltransferase (decarboxylating) | 2-methylpropionyl-ACP,isobutyryl-ACP + proton + Malonyl-[acyl-carrier protein] => 4-methyl-3-oxo-pentanoyl-ACP + acyl carrier protein + Carbon dioxide | cytosol | 2.3.1.41 | HMPREF9595_RS08310 and HMPREF9595_RS08320 | -
4-methyl-3-oxo-pentanoyl-ACPNADP+ oxidoreductase | 4-methyl-3-oxo-pentanoyl-ACP + proton + Nicotinamide adenine dinucleotide phosphate - reduced <=> 4-methyl-3-hydroxy-pentanoyl-ACP + Nicotinamide adenine dinucleotide phosphate | cytosol | 1.1.1.100 | HMPREF9595_RS00940 or HMPREF9595_RS05100 or HMPREF9595_RS02640 | -
3-methylbutanoyl-ACPmalonyl-[acyl-carrier-protein] C-acyltransferase (decarboxylating) | 3-methylbutanoyl-ACP,isovaleryl-ACP + proton + Malonyl-[acyl-carrier protein] => 5-methyl-3-oxo-hexanoyl-ACP + acyl carrier protein + Carbon dioxide | cytosol | 2.3.1.41 | HMPREF9595_RS08310 and HMPREF9595_RS08320 | -
5-methyl-3-oxo-hexanoyl-ACPNADP+ oxidoreductase | 5-methyl-3-oxo-hexanoyl-ACP + proton + Nicotinamide adenine dinucleotide phosphate - reduced <=> 5-methyl-3-hydroxy-hexanoyl-ACP + Nicotinamide adenine dinucleotide phosphate | cytosol | 1.1.1.100 | HMPREF9595_RS02640 or HMPREF9595_RS05100 or HMPREF9595_RS00940 | -
5-methyl-3-hydroxy-hexanoyl-ACP hydro-lyase | 5-methyl-3-hydroxy-hexanoyl-ACP => 5-methyl-trans-hex-2-enoyl-ACP + Water | cytosol | 4.2.1.59 | - | -
5-methyl-trans-hex-2-enoyl-ACPNAD+ oxidoreductase (A-specific) | 5-methyl-trans-hex-2-enoyl-ACP + proton + Nicotinamide adenine dinucleotide - reduced => 5-methyl-hexanoyl-ACP + Nicotinamide adenine dinucleotide | cytosol | 1.3.1.9 | HMPREF9595_RS02645 | -
5-methyl-hexanoyl-ACPmalonyl-[acyl-carrier-protein] C-acyltransferase (decarboxylating) | 5-methyl-hexanoyl-ACP + proton + Malonyl-[acyl-carrier protein] => 7-methyl-3-oxo-octanoyl-ACP + acyl carrier protein + Carbon dioxide | cytosol | 2.3.1.41 | HMPREF9595_RS08310 and HMPREF9595_RS08320 | -
7-methyl-3-oxo-octanoyl-ACPNADP+ oxidoreductase | 7-methyl-3-oxo-octanoyl-ACP + proton + Nicotinamide adenine dinucleotide phosphate - reduced <=> 7-methyl-3-hydroxy-octanoyl-ACP + Nicotinamide adenine dinucleotide phosphate | cytosol | 1.1.1.100 | HMPREF9595_RS00940 or HMPREF9595_RS05100 or HMPREF9595_RS02640 | -
7-methyl-3-hydroxy-octanoyl-ACP hydro-lyase | 7-methyl-3-hydroxy-octanoyl-ACP => 7-methyl-trans-oct-2-enoyl-ACP + Water | cytosol | 4.2.1.59 | - | -
7-methyl-trans-oct-2-enoyl-ACPNAD+ oxidoreductase (A-specific) | 7-methyl-trans-oct-2-enoyl-ACP + proton + Nicotinamide adenine dinucleotide - reduced => 7-methyl-octanoyl-ACP + Nicotinamide adenine dinucleotide | cytosol | 1.3.1.9 | HMPREF9595_RS02645 | -
7-methyl-octanoyl-ACPmalonyl-[acyl-carrier-protein] C-acyltransferase (decarboxylating) | 7-methyl-octanoyl-ACP + proton + Malonyl-[acyl-carrier protein] => 9-methyl-3-oxo-decanoyl-ACP + acyl carrier protein + Carbon dioxide | cytosol | 2.3.1.41 | HMPREF9595_RS08320 and HMPREF9595_RS08310 | -
9-methyl-3-oxo-decanoyl-ACPNADP+ oxidoreductase | 9-methyl-3-oxo-decanoyl-ACP + proton + Nicotinamide adenine dinucleotide phosphate - reduced <=> 9-methyl-3-hydroxy-decanoyl-ACP + Nicotinamide adenine dinucleotide phosphate | cytosol | 1.1.1.100 | HMPREF9595_RS05100 or HMPREF9595_RS00940 or HMPREF9595_RS02640 | -
9-methyl-3-hydroxy-decanoyl-ACP hydro-lyase | 9-methyl-3-hydroxy-decanoyl-ACP => 9-methyl-trans-dec-2-enoyl-ACP + Water | cytosol | 4.2.1.59 | - | -
9-methyl-trans-dec-2-enoyl-ACPNAD+ oxidoreductase (A-specific) | 9-methyl-trans-dec-2-enoyl-ACP + proton + Nicotinamide adenine dinucleotide - reduced => 9-methyl-decanoyl-ACP + Nicotinamide adenine dinucleotide | cytosol | 1.3.1.9 | HMPREF9595_RS02645 | -
9-methyl-decanoyl-ACPmalonyl-[acyl-carrier-protein] C-acyltransferase (decarboxylating) | 9-methyl-decanoyl-ACP + proton + Malonyl-[acyl-carrier protein] => 11-methyl-3-oxo-dodecanoyl-ACP + acyl carrier protein + Carbon dioxide | cytosol | 2.3.1.41 | HMPREF9595_RS08310 and HMPREF9595_RS08320 | -
11-methyl-3-oxo-dodecanoyl-ACPNADP+ oxidoreductase | 11-methyl-3-oxo-dodecanoyl-ACP + proton + Nicotinamide adenine dinucleotide phosphate - reduced <=> 11-methyl-3-hydroxy-dodecanoyl-ACP + Nicotinamide adenine dinucleotide phosphate | cytosol | 1.1.1.100 | HMPREF9595_RS05100 or HMPREF9595_RS00940 or HMPREF9595_RS02640 | -
11-methyl-3-hydroxy-dodecanoyl-ACP hydro-lyase | 11-methyl-3-hydroxy-dodecanoyl-ACP => 11-methyl-trans-dodec-2-enoyl-ACP + Water | cytosol | 4.2.1.59 | - | -
11-methyl-trans-dodec-2-enoyl-ACPNAD+ oxidoreductase (A-specific) | 11-methyl-trans-dodec-2-enoyl-ACP + proton + Nicotinamide adenine dinucleotide - reduced => 11-methyl-dodecanoyl-ACP + Nicotinamide adenine dinucleotide | cytosol | 1.3.1.9 | HMPREF9595_RS02645 | -
11-methyl-dodecanoyl-ACPmalonyl-[acyl-carrier-protein] C-acyltransferase (decarboxylating) | 11-methyl-dodecanoyl-ACP + proton + Malonyl-[acyl-carrier protein] => 13-methyl-3-oxo-tetra-decanoyl-ACP + acyl carrier protein + Carbon dioxide | cytosol | 2.3.1.41 | HMPREF9595_RS08310 and HMPREF9595_RS08320 | -
13-methyl-3-oxo-tetra-decanoyl-ACPNADP+ oxidoreductase | 13-methyl-3-oxo-tetra-decanoyl-ACP + proton + Nicotinamide adenine dinucleotide phosphate - reduced <=> 13-methyl-3-hydroxy-tetra-decanoyl-ACP + Nicotinamide adenine dinucleotide phosphate | cytosol | 1.1.1.100 | HMPREF9595_RS02640 or HMPREF9595_RS05100 or HMPREF9595_RS00940 | -
13-methyl-3-hydroxy-tetra-decanoyl-ACP hydro-lyase | 13-methyl-3-hydroxy-tetra-decanoyl-ACP => 13-methyl-trans-tetra-dec-2-enoyl-ACP + Water | cytosol | 4.2.1.59 | - | -
13-methyl-trans-tetra-dec-2-enoyl-ACPNAD+ oxidoreductase (A-specific) | 13-methyl-trans-tetra-dec-2-enoyl-ACP + proton + Nicotinamide adenine dinucleotide - reduced => 13-methyl-tetra-decanoyl-ACP + Nicotinamide adenine dinucleotide | cytosol | 1.3.1.9 | HMPREF9595_RS02645 | -
13-methyl-tetra-decanoyl-ACPmalonyl-[acyl-carrier-protein] C-acyltransferase (decarboxylating) | 13-methyl-tetra-decanoyl-ACP + proton + Malonyl-[acyl-carrier protein] => 15-methyl-3-oxo-hexa-decanoyl-ACP + acyl carrier protein + Carbon dioxide | cytosol | 2.3.1.41 | HMPREF9595_RS08310 and HMPREF9595_RS08320 | -
15-methyl-3-oxo-hexa-decanoyl-ACPNADP+ oxidoreductase | 15-methyl-3-oxo-hexa-decanoyl-ACP + proton + Nicotinamide adenine dinucleotide phosphate - reduced <=> 15-methyl-3-hydroxy-hexa-decanoyl-ACP + Nicotinamide adenine dinucleotide phosphate | cytosol | 1.1.1.100 | HMPREF9595_RS02640 or HMPREF9595_RS05100 or HMPREF9595_RS00940 | -
15-methyl-3-hydroxy-hexa-decanoyl-ACP hydro-lyase | 15-methyl-3-hydroxy-hexa-decanoyl-ACP => 15-methyl-trans-hexa-dec-2-enoyl-ACP + Water | cytosol | 4.2.1.59 | - | -
15-methyl-trans-hexa-dec-2-enoyl-ACPNAD+ oxidoreductase (A-specific) | 15-methyl-trans-hexa-dec-2-enoyl-ACP + proton + Nicotinamide adenine dinucleotide - reduced => 15-methyl-hexa-decanoyl-ACP + Nicotinamide adenine dinucleotide | cytosol | 1.3.1.9 | HMPREF9595_RS02645 | -
4-methyl-3-oxo-hexanoyl-ACPmalonyl-[acyl-carrier-protein] C-acyltransferase (decarboxylating) | 2-methylbutanoyl-ACP,2-methylbutyryl-ACP + proton + Malonyl-[acyl-carrier protein] => 4-methyl-3-oxo-hexanoyl-ACP + acyl carrier protein + Carbon dioxide | cytosol | 2.3.1.41 | HMPREF9595_RS08320 and HMPREF9595_RS08310 | -
4-methyl-3-oxo-hexanoyl-ACPNADP+ oxidoreductase | 4-methyl-3-oxo-hexanoyl-ACP + proton + Nicotinamide adenine dinucleotide phosphate - reduced <=> 4-methyl-3-hydroxy-hexanoyl-ACP + Nicotinamide adenine dinucleotide phosphate | cytosol | 1.1.1.100 | HMPREF9595_RS00940 or HMPREF9595_RS05100 or HMPREF9595_RS02640 | -
4-methyl-3-hydroxy-hexanoyl-ACP hydro-lyase | 4-methyl-3-hydroxy-hexanoyl-ACP => 4-methyl-trans-hex-2-enoyl-ACP + Water | cytosol | 4.2.1.59 | - | -
4-methyl-trans-hex-2-enoyl-ACPNAD+ oxidoreductase (A-specific) | 4-methyl-trans-hex-2-enoyl-ACP + proton + Nicotinamide adenine dinucleotide - reduced => 4-methyl-hexanoyl-ACP + Nicotinamide adenine dinucleotide | cytosol | 1.3.1.9 | HMPREF9595_RS02645 | -
4-methyl-hexanoyl-ACPmalonyl-[acyl-carrier-protein] C-acyltransferase (decarboxylating) | 4-methyl-hexanoyl-ACP + proton + Malonyl-[acyl-carrier protein] => 6-methyl-3-oxo-octanoyl-ACP + acyl carrier protein + Carbon dioxide | cytosol | 2.3.1.41 | HMPREF9595_RS08320 and HMPREF9595_RS08310 | -
6-methyl-3-oxo-octanoyl-ACPNADP+ oxidoreductase | 6-methyl-3-oxo-octanoyl-ACP + proton + Nicotinamide adenine dinucleotide phosphate - reduced <=> 6-methyl-3-hydroxy-octanoyl-ACP + Nicotinamide adenine dinucleotide phosphate | cytosol | 1.1.1.100 | HMPREF9595_RS02640 or HMPREF9595_RS00940 or HMPREF9595_RS05100 | -
6-methyl-3-hydroxy-octanoyl-ACP hydro-lyase | 6-methyl-3-hydroxy-octanoyl-ACP => 6-methyl-trans-oct-2-enoyl-ACP + Water | cytosol | 4.2.1.59 | - | -
6-methyl-trans-oct-2-enoyl-ACPNAD+ oxidoreductase (A-specific) | 6-methyl-trans-oct-2-enoyl-ACP + proton + Nicotinamide adenine dinucleotide - reduced => 6-methyl-octanoyl-ACP + Nicotinamide adenine dinucleotide | cytosol | 1.3.1.9 | HMPREF9595_RS02645 | -
6-methyl-octanoyl-ACPmalonyl-[acyl-carrier-protein] C-acyltransferase (decarboxylating) | 6-methyl-octanoyl-ACP + proton + Malonyl-[acyl-carrier protein] => 8-methyl-3-oxo-decanoyl-ACP + acyl carrier protein + Carbon dioxide | cytosol | 2.3.1.41 | HMPREF9595_RS08310 and HMPREF9595_RS08320 | -
8-methyl-3-oxo-decanoyl-ACPNADP+ oxidoreductase | 8-methyl-3-oxo-decanoyl-ACP + proton + Nicotinamide adenine dinucleotide phosphate - reduced <=> 8-methyl-3-hydroxy-decanoyl-ACP + Nicotinamide adenine dinucleotide phosphate | cytosol | 1.1.1.100 | HMPREF9595_RS02640 or HMPREF9595_RS00940 or HMPREF9595_RS05100 | -
8-methyl-3-hydroxy-decanoyl-ACP hydro-lyase | 8-methyl-3-hydroxy-decanoyl-ACP => 8-methyl-trans-dec-2-enoyl-ACP + Water | cytosol | 4.2.1.59 | - | -
8-methyl-trans-dec-2-enoyl-ACPNAD+ oxidoreductase (A-specific) | 8-methyl-trans-dec-2-enoyl-ACP + proton + Nicotinamide adenine dinucleotide - reduced => 8-methyl-decanoyl-ACP + Nicotinamide adenine dinucleotide | cytosol | 1.3.1.9 | HMPREF9595_RS02645 | -
8-methyl-decanoyl-ACPmalonyl-[acyl-carrier-protein] C-acyltransferase (decarboxylating) | 8-methyl-decanoyl-ACP + proton + Malonyl-[acyl-carrier protein] => 10-methyl-3-oxo-dodecanoyl-ACP + acyl carrier protein + Carbon dioxide | cytosol | 2.3.1.41 | HMPREF9595_RS08310 and HMPREF9595_RS08320 | -
10-methyl-3-oxo-dodecanoyl-ACPNADP+ oxidoreductase | 10-methyl-3-oxo-dodecanoyl-ACP + proton + Nicotinamide adenine dinucleotide phosphate - reduced <=> 10-methyl-3-hydroxy-dodecanoyl-ACP + Nicotinamide adenine dinucleotide phosphate | cytosol | 1.1.1.100 | HMPREF9595_RS00940 or HMPREF9595_RS05100 or HMPREF9595_RS02640 | -
10-methyl-3-hydroxy-dodecanoyl-ACP hydro-lyase | 10-methyl-3-hydroxy-dodecanoyl-ACP => 10-methyl-trans-dodec-2-enoyl-ACP + Water | cytosol | 4.2.1.59 | - | -
10-methyl-trans-dodec-2-enoyl-ACPNAD+ oxidoreductase (A-specific) | 10-methyl-trans-dodec-2-enoyl-ACP + proton + Nicotinamide adenine dinucleotide - reduced => 10-methyl-dodecanoyl-ACP + Nicotinamide adenine dinucleotide | cytosol | 1.3.1.9 | HMPREF9595_RS02645 | -
10-methyl-dodecanoyl-ACPmalonyl-[acyl-carrier-protein] C-acyltransferase (decarboxylating) | 10-methyl-dodecanoyl-ACP + proton + Malonyl-[acyl-carrier protein] => 12-methyl-3-oxo-tetra-decanoyl-ACP + acyl carrier protein + Carbon dioxide | cytosol | 2.3.1.41 | HMPREF9595_RS08310 and HMPREF9595_RS08320 | -
12-methyl-3-oxo-tetra-decanoyl-ACPNADP+ oxidoreductase | 12-methyl-3-oxo-tetra-decanoyl-ACP + proton + Nicotinamide adenine dinucleotide phosphate - reduced <=> 12-methyl-3-hydroxy-tetra-decanoyl-ACP + Nicotinamide adenine dinucleotide phosphate | cytosol | 1.1.1.100 | HMPREF9595_RS02640 or HMPREF9595_RS00940 or HMPREF9595_RS05100 | -
12-methyl-3-hydroxy-tetra-decanoyl-ACP hydro-lyase | 12-methyl-3-hydroxy-tetra-decanoyl-ACP => 12-methyl-trans-tetra-dec-2-enoyl-ACP + Water | cytosol | 4.2.1.59 | - | -
12-methyl-trans-tetra-dec-2-enoyl-ACPNAD+ oxidoreductase (A-specific) | 12-methyl-trans-tetra-dec-2-enoyl-ACP + proton + Nicotinamide adenine dinucleotide - reduced => 12-methyl-tetra-decanoyl-ACP + Nicotinamide adenine dinucleotide | cytosol | 1.3.1.9 | HMPREF9595_RS02645 | -
12-methyl-tetra-decanoyl-ACPmalonyl-[acyl-carrier-protein] C-acyltransferase (decarboxylating) | 12-methyl-tetra-decanoyl-ACP + proton + Malonyl-[acyl-carrier protein] => 14-methyl-3-oxo-hexa-decanoyl-ACP + acyl carrier protein + Carbon dioxide | cytosol | 2.3.1.41 | HMPREF9595_RS08320 and HMPREF9595_RS08310 | -
14-methyl-3-oxo-hexa-decanoyl-ACPNADP+ oxidoreductase | 14-methyl-3-oxo-hexa-decanoyl-ACP + proton + Nicotinamide adenine dinucleotide phosphate - reduced <=> 14-methyl-3-hydroxy-hexa-decanoyl-ACP + Nicotinamide adenine dinucleotide phosphate | cytosol | 1.1.1.100 | HMPREF9595_RS02640 or HMPREF9595_RS00940 or HMPREF9595_RS05100 | -
14-methyl-3-hydroxy-hexa-decanoyl-ACP hydro-lyase | 14-methyl-3-hydroxy-hexa-decanoyl-ACP => 14-methyl-trans-hexa-dec-2-enoyl-ACP + Water | cytosol | 4.2.1.59 | - | -
14-methyl-trans-hexa-dec-2-enoyl-ACPNAD+ oxidoreductase (A-specific) | 14-methyl-trans-hexa-dec-2-enoyl-ACP + proton + Nicotinamide adenine dinucleotide - reduced => 14-methyl-hexa-decanoyl-ACP + Nicotinamide adenine dinucleotide | cytosol | 1.3.1.9 | HMPREF9595_RS02645 | -
10-methyl-trans-undec-2-enoyl-ACPNAD+ oxidoreductase (A-specific) | 10-methyl-trans-undec-2-enoyl-ACP + proton + Nicotinamide adenine dinucleotide - reduced => 10-methyl-undecanoyl-ACP + Nicotinamide adenine dinucleotide | cytosol | 1.3.1.9 | HMPREF9595_RS02645 | -
10-methyl-undecanoyl-ACPmalonyl-[acyl-carrier-protein] C-acyltransferase (decarboxylating) | 10-methyl-undecanoyl-ACP + proton + Malonyl-[acyl-carrier protein] => 12-methyl-3-oxo-tridecanoyl-ACP + acyl carrier protein + Carbon dioxide | cytosol | 2.3.1.41 | HMPREF9595_RS08310 and HMPREF9595_RS08320 | -
12-methyl-3-oxo-tridecanoyl-ACPNADP+ oxidoreductase | 12-methyl-3-oxo-tridecanoyl-ACP + proton + Nicotinamide adenine dinucleotide phosphate - reduced <=> 12-methyl-3-hydroxy-tridecanoyl-ACP + Nicotinamide adenine dinucleotide phosphate | cytosol | 1.1.1.100 | HMPREF9595_RS02640 or HMPREF9595_RS00940 or HMPREF9595_RS05100 | -
12-methyl-trans-tridec-2-enoyl-ACPNAD+ oxidoreductase (A-specific) | 12-methyl-trans-tridec-2-enoyl-ACP + proton + Nicotinamide adenine dinucleotide - reduced => 12-methyl-tridecanoyl-ACP + Nicotinamide adenine dinucleotide | cytosol | 1.3.1.9 | HMPREF9595_RS02645 | -
12-methyl-tridecanoyl-ACPmalonyl-[acyl-carrier-protein] C-acyltransferase (decarboxylating) | 12-methyl-tridecanoyl-ACP + proton + Malonyl-[acyl-carrier protein] => 14-methyl-3-oxo-pentadecanoyl-ACP + acyl carrier protein + Carbon dioxide | cytosol | 2.3.1.41 | HMPREF9595_RS08310 and HMPREF9595_RS08320 | -
14-methyl-3-oxo-pentadecanoyl-ACPNADP+ oxidoreductase | 14-methyl-3-oxo-pentadecanoyl-ACP + proton + Nicotinamide adenine dinucleotide phosphate - reduced <=> 14-methyl-3-hydroxy-pentadecanoyl-ACP + Nicotinamide adenine dinucleotide phosphate | cytosol | 1.1.1.100 | HMPREF9595_RS05100 or HMPREF9595_RS00940 or HMPREF9595_RS02640 | -
14-methyl-trans-pentadec-2-enoyl-ACPNAD+ oxidoreductase (A-specific) | 14-methyl-trans-pentadec-2-enoyl-ACP + proton + Nicotinamide adenine dinucleotide - reduced => 14-methyl-pentadecanoyl-ACP + Nicotinamide adenine dinucleotide | cytosol | 1.3.1.9 | HMPREF9595_RS02645 | -
4-methyl-trans-pent-2-enoyl-ACPNAD+ oxidoreductase (A-specific) | 4-methyl-trans-pent-2-enoyl-ACP + proton + Nicotinamide adenine dinucleotide - reduced => 4-methyl-pentanoyl-ACP + Nicotinamide adenine dinucleotide | cytosol | 1.3.1.9 | HMPREF9595_RS02645 | -
4-methyl-pentanoyl-ACPmalonyl-[acyl-carrier-protein] C-acyltransferase (decarboxylating) | 4-methyl-pentanoyl-ACP + proton + Malonyl-[acyl-carrier protein] => 6-methyl-3-oxo-heptanoyl-ACP + acyl carrier protein + Carbon dioxide | cytosol | 2.3.1.41 | HMPREF9595_RS08320 and HMPREF9595_RS08310 | -
6-methyl-3-oxo-heptanoyl-ACPNADP+ oxidoreductase | 6-methyl-3-oxo-heptanoyl-ACP + proton + Nicotinamide adenine dinucleotide phosphate - reduced <=> 6-methyl-3-hydroxy-heptanoyl-ACP + Nicotinamide adenine dinucleotide phosphate | cytosol | 1.1.1.100 | HMPREF9595_RS02640 or HMPREF9595_RS05100 or HMPREF9595_RS00940 | -
6-methyl-trans-hept-2-enoyl-ACPNAD+ oxidoreductase (A-specific) | 6-methyl-trans-hept-2-enoyl-ACP + proton + Nicotinamide adenine dinucleotide - reduced => 6-methyl-heptanoyl-ACP + Nicotinamide adenine dinucleotide | cytosol | 1.3.1.9 | HMPREF9595_RS02645 | -
6-methyl-heptanoyl-ACPmalonyl-[acyl-carrier-protein] C-acyltransferase (decarboxylating) | 6-methyl-heptanoyl-ACP + proton + Malonyl-[acyl-carrier protein] => 8-methyl-3-oxo-nonanoyl-ACP + acyl carrier protein + Carbon dioxide | cytosol | 2.3.1.41 | HMPREF9595_RS08320 and HMPREF9595_RS08310 | -
8-methyl-3-oxo-nonanoyl-ACPNADP+ oxidoreductase | 8-methyl-3-oxo-nonanoyl-ACP + proton + Nicotinamide adenine dinucleotide phosphate - reduced <=> 8-methyl-3-hydroxy-nonanoyl-ACP + Nicotinamide adenine dinucleotide phosphate | cytosol | 1.1.1.100 | HMPREF9595_RS02640 or HMPREF9595_RS05100 or HMPREF9595_RS00940 | -
8-methyl-trans-non-2-enoyl-ACPNAD+ oxidoreductase (A-specific) | 8-methyl-trans-non-2-enoyl-ACP + proton + Nicotinamide adenine dinucleotide - reduced => 8-methyl-nonanoyl-ACP + Nicotinamide adenine dinucleotide | cytosol | 1.3.1.9 | HMPREF9595_RS02645 | -
8-methyl-nonanoyl-ACPmalonyl-[acyl-carrier-protein] C-acyltransferase (decarboxylating) | 8-methyl-nonanoyl-ACP + proton + Malonyl-[acyl-carrier protein] => 10-methyl-3-oxo-undecanoyl-ACP + acyl carrier protein + Carbon dioxide | cytosol | 2.3.1.41 | HMPREF9595_RS08310 and HMPREF9595_RS08320 | -
10-methyl-3-oxo-undecanoyl-ACPNADP+ oxidoreductase | 10-methyl-3-oxo-undecanoyl-ACP + proton + Nicotinamide adenine dinucleotide phosphate - reduced <=> 10-methyl-3-hydroxy-undecanoyl-ACP + Nicotinamide adenine dinucleotide phosphate | cytosol | 1.1.1.100 | HMPREF9595_RS02640 or HMPREF9595_RS05100 or HMPREF9595_RS00940 | -
3-hydroxyacyl-CoA dehydratase (3-hydroxybutanoyl-CoA) | (S)-3-hydroxybutanoyl-CoA(4-) <=> crotonoyl-CoA(4-) + Water | cytosol | 4.2.1.17 | WP_002515985.1 | -
3-hydroxyacyl-CoA dehydratase (3-hydroxyisobutyryl-CoA) | 2-Methylprop-2-enoyl-CoA + Water => (S)-3-Hydroxyisobutyryl-CoA | cytosol | 4.2.1.17 | WP_002515985.1 | -
3-hydroxyacyl-CoA dehydratase (3-hydroxyoctanoyl-CoA) | (S)-3-Hydroxyoctanoyl-CoA <=> Water + trans-Oct-2-enoyl-CoA | cytosol | 4.2.1.17 | WP_002515985.1 | -
3-hydroxyacyl-CoA dehydratase (3-hydroxydecanoyl-CoA) | (S)-3-Hydroxydecanoyl-CoA <=> trans-Dec-2-enoyl-CoA + Water | cytosol | 4.2.1.17 | WP_002515985.1 | -
3-hydroxyacyl-CoA dehydratase (3-hydroxydodecanoyl-CoA) | (S)-3-Hydroxydodecanoyl-CoA <=> trans-Dodec-2-enoyl-CoA + Water | cytosol | 4.2.1.17 | WP_002515985.1 | -
3-hydroxyacyl-CoA dehydratase (3-hydroxytetradecanoyl-CoA) | (S)-3-Hydroxytetradecanoyl-CoA <=> Water + trans-Tetradec-2-enoyl-CoA | cytosol | 4.2.1.17 | WP_002515985.1 | -
3-hydroxyacyl-CoA dehydratase (3-hydroxyhexadecanoyl-CoA) | (S)-3-Hydroxyhexadecanoyl-CoA <=> Water + trans-Hexadec-2-enoyl-CoA | cytosol | 4.2.1.17 | WP_002515985.1 | -
2-Methylprop-2-enoyl-CoA (2-Methylbut-2-enoyl-CoA) | 2-methylcrotonoyl-CoA(4-) + Water <=> (2S,3S)-3-hydroxy-2-methylbutanoyl-CoA(4-) | cytosol | 4.2.1.17 | WP_002515985.1 | -
Fatty-Acid- Coenzyme A Ligase (Tetradecanoate) | ATP + Coenzyme A + tetradecanoate (n-C14:0) => AMP + Diphosphate + Tetradecanoyl-CoA (n-C14:0CoA) | cytosol | 6.2.1.3 | HMPREF9595_RS00510 or HMPREF9595_RS00315 or HMPREF9595_RS02320 | -
C160 Fatty Acid Activation | ATP + Coenzyme A + Hexadecanoate (n-C16:0) => AMP + Palmitoyl-CoA (n-C16:0CoA) + Diphosphate | cytosol | 6.2.1.3 | HMPREF9595_RS00510 or HMPREF9595_RS00315 or HMPREF9595_RS02320 | -
Fatty-Acid- Coenzyme A Ligase (Hexadecenoate) | ATP + Coenzyme A + Hexadecenoate (n-C16:1) <=> AMP + Hexadecenoyl-CoA (n-C16:1CoA) + Diphosphate | cytosol | - | HMPREF9595_RS00315 or HMPREF9595_RS00510 or HMPREF9595_RS02320 | -
C180 Fatty Acid Activation | ATP + Coenzyme A + octadecanoate (n-C18:0) => AMP + Diphosphate + Stearoyl-CoA (n-C18:0CoA) | cytosol | 6.2.1.3 | HMPREF9595_RS00510 or HMPREF9595_RS00315 or HMPREF9595_RS02320 | -
C181 Fatty Acid Activation | ATP + Coenzyme A + octadecenoate (n-C18:1) => AMP + Octadecenoyl-CoA (n-C18:1CoA) + Diphosphate | cytosol | 6.2.1.3 | HMPREF9595_RS02320 or HMPREF9595_RS00315 or HMPREF9595_RS00510 | -
fatty-acid--CoA ligase (ANTEISO15) | ATP + Coenzyme A + Fatty acid (Anteiso-C15:0) <=> fa4coa,Anteiso-C15:0 CoA Anteisopentadecanoyl-CoA + AMP + Diphosphate | cytosol | 6.2.1.3 | HMPREF9595_RS02320 or HMPREF9595_RS00315 or HMPREF9595_RS00510 | -
fatty-acid--CoA ligase (ANTEISO17) | ATP + Coenzyme A + Fatty acid (Anteiso-C17:0) <=> fa12coa,Anteiso-C17:0 CoA Anteisoheptadecanoyl-CoA + AMP + Diphosphate | cytosol | 6.2.1.3 | HMPREF9595_RS00315 or HMPREF9595_RS00510 or HMPREF9595_RS02320 | -
fatty-acid--CoA ligase (ISO14) | ATP + Coenzyme A + Fatty acid (Iso-C14:0) <=> AMP + fa1coa,Iso-C14:0 CoA Isotetradecanoyl-CoA + Diphosphate | cytosol | 6.2.1.3 | HMPREF9595_RS02320 or HMPREF9595_RS00315 or HMPREF9595_RS00510 | -
fatty-acid--CoA ligase (ISO15) | ATP + Coenzyme A + Fatty acid (Iso-C15:0) <=> AMP + fa3coa,Iso-C15:0 CoA Isopentadecanoyl-CoA + Diphosphate | cytosol | 6.2.1.3 | HMPREF9595_RS02320 or HMPREF9595_RS00315 or HMPREF9595_RS00510 | -
fatty-acid--CoA ligase (ISO16) | ATP + Coenzyme A + Fatty acid (iso-C16:0) <=> AMP + fa6coa,Iso-C16:0 CoA Isohexadecanoyl-CoA + Diphosphate | cytosol | 6.2.1.3 | HMPREF9595_RS02320 or HMPREF9595_RS00315 or HMPREF9595_RS00510 | -
fatty-acid--CoA ligase (ISO17) | ATP + Coenzyme A + Fatty acid (Iso-C17:0) <=> AMP + fa11coa, Iso-C17:0 CoA Isoheptadecanoyl-CoA + Diphosphate | cytosol | 6.2.1.3 | HMPREF9595_RS00510 or HMPREF9595_RS00315 or HMPREF9595_RS02320 | -
beta-ketoacyl-ACP synthase | Acetyl-ACP + proton + Malonyl-[acyl-carrier protein] => acyl carrier protein + Acetoacetyl-ACP + Carbon dioxide | cytosol | 2.3.1.41 | HMPREF9595_RS08320 and HMPREF9595_RS08310 | -
3-oxoacyl-[acyl-carrier-protein] reductase (n-C4:0) | Acetoacetyl-ACP + proton + Nicotinamide adenine dinucleotide phosphate - reduced <=> (3R)-3-Hydroxyacyl-[acyl-carrier protein] + Nicotinamide adenine dinucleotide phosphate | cytosol | 1.1.1.100 | HMPREF9595_RS05100 or HMPREF9595_RS00940 or HMPREF9595_RS02640 | -
3-hydroxyacyl-[acyl-carrier-protein] dehydratase (n-C4:0) | (3R)-3-Hydroxyacyl-[acyl-carrier protein] => But-2-enoyl-[acyl-carrier protein] + Water | cytosol | 4.2.1.59 | - | -
enoyl-[acyl-carrier-protein] reductase (NADH) (n-C4:0) | But-2-enoyl-[acyl-carrier protein] + proton + Nicotinamide adenine dinucleotide - reduced => Butyryl-ACP (n-C4:0ACP) + Nicotinamide adenine dinucleotide | cytosol | 1.3.1.9 | HMPREF9595_RS02645 | -
3-oxoacyl-[acyl-carrier-protein] synthase (n-C6:0) | Butyryl-ACP (n-C4:0ACP) + proton + Malonyl-[acyl-carrier protein] => 3-Oxohexanoyl-[acyl-carrier protein] + acyl carrier protein + Carbon dioxide | cytosol | 2.3.1.41 | HMPREF9595_RS08320 and HMPREF9595_RS08310 | -
3-oxoacyl-[acyl-carrier-protein] reductase (n-C6:0) | 3-Oxohexanoyl-[acyl-carrier protein] + proton + Nicotinamide adenine dinucleotide phosphate - reduced <=> (R)-3-Hydroxyhexanoyl-[acyl-carrier protein] + Nicotinamide adenine dinucleotide phosphate | cytosol | 1.1.1.100 | HMPREF9595_RS02640 or HMPREF9595_RS05100 or HMPREF9595_RS00940 | -
3-hydroxyacyl-[acyl-carrier-protein] dehydratase (n-C6:0) | (R)-3-Hydroxyhexanoyl-[acyl-carrier protein] => Water + trans-Hex-2-enoyl-[acyl-carrier protein] | cytosol | 4.2.1.59 | - | -
enoyl-[acyl-carrier-protein] reductase (NADH) (n-C6:0) | proton + Nicotinamide adenine dinucleotide - reduced + trans-Hex-2-enoyl-[acyl-carrier protein] => Hexanoyl-ACP (n-C6:0ACP) + Nicotinamide adenine dinucleotide | cytosol | 1.3.1.9 | HMPREF9595_RS02645 | -
3-oxoacyl-[acyl-carrier-protein] synthase (n-C8:0) | proton + Hexanoyl-ACP (n-C6:0ACP) + Malonyl-[acyl-carrier protein] => 3-Oxooctanoyl-[acyl-carrier protein] + acyl carrier protein + Carbon dioxide | cytosol | 2.3.1.41 | HMPREF9595_RS08310 and HMPREF9595_RS08320 | -
3-oxoacyl-[acyl-carrier-protein] reductase (n-C8:0) | 3-Oxooctanoyl-[acyl-carrier protein] + proton + Nicotinamide adenine dinucleotide phosphate - reduced <=> (R)-3-Hydroxyoctanoyl-[acyl-carrier protein] + Nicotinamide adenine dinucleotide phosphate | cytosol | 1.1.1.100 | HMPREF9595_RS02640 or HMPREF9595_RS00940 or HMPREF9595_RS05100 | -
3-hydroxyacyl-[acyl-carrier-protein] dehydratase (n-C8:0) | (R)-3-Hydroxyoctanoyl-[acyl-carrier protein] => Water + trans-Oct-2-enoyl-[acyl-carrier protein] | cytosol | 4.2.1.59 | - | -
enoyl-[acyl-carrier-protein] reductase (NADH) (n-C8:0) | proton + Nicotinamide adenine dinucleotide - reduced + trans-Oct-2-enoyl-[acyl-carrier protein] => Nicotinamide adenine dinucleotide + Octanoyl-ACP (n-C8:0ACP) | cytosol | 1.3.1.9 | HMPREF9595_RS02645 | -
3-oxoacyl-[acyl-carrier-protein] synthase (n-C10:0) | proton + Malonyl-[acyl-carrier protein] + Octanoyl-ACP (n-C8:0ACP) => 3-Oxodecanoyl-[acyl-carrier protein] + acyl carrier protein + Carbon dioxide | cytosol | 2.3.1.41 | HMPREF9595_RS08310 and HMPREF9595_RS08320 | -
3-oxoacyl-[acyl-carrier-protein] reductase (n-C10:0) | 3-Oxodecanoyl-[acyl-carrier protein] + proton + Nicotinamide adenine dinucleotide phosphate - reduced <=> (R)-3-Hydroxydecanoyl-[acyl-carrier protein] + Nicotinamide adenine dinucleotide phosphate | cytosol | 1.1.1.100 | HMPREF9595_RS02640 or HMPREF9595_RS00940 or HMPREF9595_RS05100 | -
3-hydroxyacyl-[acyl-carrier-protein] dehydratase (n-C10:0) | (R)-3-Hydroxydecanoyl-[acyl-carrier protein] => Water + trans-Dec-2-enoyl-[acyl-carrier protein] | cytosol | 4.2.1.59 | - | -
enoyl-[acyl-carrier-protein] reductase (NADH) (n-C10:0) | proton + Nicotinamide adenine dinucleotide - reduced + trans-Dec-2-enoyl-[acyl-carrier protein] => Decanoyl-ACP (n-C10:0ACP) + Nicotinamide adenine dinucleotide | cytosol | 1.3.1.9 | HMPREF9595_RS02645 | -
3-oxoacyl-[acyl-carrier-protein] synthase (n-C12:0) | Decanoyl-ACP (n-C10:0ACP) + proton + Malonyl-[acyl-carrier protein] => 3-Oxododecanoyl-[acyl-carrier protein] + acyl carrier protein + Carbon dioxide | cytosol | 2.3.1.41 | HMPREF9595_RS08320 and HMPREF9595_RS08310 | -
3-oxoacyl-[acyl-carrier-protein] reductase (n-C12:0) | 3-Oxododecanoyl-[acyl-carrier protein] + proton + Nicotinamide adenine dinucleotide phosphate - reduced <=> (R)-3-Hydroxydodecanoyl-[acyl-carrier protein] + Nicotinamide adenine dinucleotide phosphate | cytosol | 1.1.1.100 | HMPREF9595_RS00940 or HMPREF9595_RS05100 or HMPREF9595_RS02640 | -
3-hydroxyacyl-[acyl-carrier-protein] dehydratase (n-C12:0) | (R)-3-Hydroxydodecanoyl-[acyl-carrier protein] => Water + trans-Dodec-2-enoyl-[acyl-carrier protein] | cytosol | 4.2.1.59 | - | -
enoyl-[acyl-carrier-protein] reductase (NADH) (n-C12:0) | proton + Nicotinamide adenine dinucleotide - reduced + trans-Dodec-2-enoyl-[acyl-carrier protein] => Dodecanoyl-ACP (n-C12:0ACP) + Nicotinamide adenine dinucleotide | cytosol | 1.3.1.9 | HMPREF9595_RS02645 | -
3-oxoacyl-[acyl-carrier-protein] synthase (n-C14:0) | Dodecanoyl-ACP (n-C12:0ACP) + proton + Malonyl-[acyl-carrier protein] => 3-Oxotetradecanoyl-[acyl-carrier protein] + acyl carrier protein + Carbon dioxide | cytosol | 2.3.1.41 | HMPREF9595_RS08320 and HMPREF9595_RS08310 | -
3-oxoacyl-[acyl-carrier-protein] reductase (n-C14:0) | 3-Oxotetradecanoyl-[acyl-carrier protein] + proton + Nicotinamide adenine dinucleotide phosphate - reduced <=> (R)-3-Hydroxytetradecanoyl-[acyl-carrier protein] + Nicotinamide adenine dinucleotide phosphate | cytosol | 1.1.1.100 | HMPREF9595_RS05100 or HMPREF9595_RS00940 or HMPREF9595_RS02640 | -
3-hydroxyacyl-[acyl-carrier-protein] dehydratase (n-C14:0) | (R)-3-Hydroxytetradecanoyl-[acyl-carrier protein] => Water + trans-Tetradec-2-enoyl-[acyl-carrier protein] | cytosol | 4.2.1.59 | - | -
enoyl-[acyl-carrier-protein] reductase (NADH) (n-C14:0) | proton + Nicotinamide adenine dinucleotide - reduced + trans-Tetradec-2-enoyl-[acyl-carrier protein] => Myristoyl-ACP (n-C14:0ACP) + Nicotinamide adenine dinucleotide | cytosol | 1.3.1.9 | HMPREF9595_RS02645 | -
3-oxoacyl-[acyl-carrier-protein] synthase (n-C16:0) | proton + Malonyl-[acyl-carrier protein] + Myristoyl-ACP (n-C14:0ACP) => 3-Oxohexadecanoyl-[acyl-carrier protein] + acyl carrier protein + Carbon dioxide | cytosol | 2.3.1.41 | HMPREF9595_RS08320 and HMPREF9595_RS08310 | -
3-oxoacyl-[acyl-carrier-protein] reductase (n-C16:0) | 3-Oxohexadecanoyl-[acyl-carrier protein] + proton + Nicotinamide adenine dinucleotide phosphate - reduced <=> R-3-hydroxypalmitoyl-[acyl-carrier protein] + Nicotinamide adenine dinucleotide phosphate | cytosol | 1.1.1.100 | HMPREF9595_RS02640 or HMPREF9595_RS05100 or HMPREF9595_RS00940 | -
3-hydroxyacyl-[acyl-carrier-protein] dehydratase (n-C16:0) | R-3-hydroxypalmitoyl-[acyl-carrier protein] => Water + trans-Hexadec-2-enoyl-[acyl-carrier protein] | cytosol | 4.2.1.59 | - | -
enoyl-[acyl-carrier-protein] reductase (NADH) (n-C16:0) | proton + Nicotinamide adenine dinucleotide - reduced + trans-Hexadec-2-enoyl-[acyl-carrier protein] => Nicotinamide adenine dinucleotide + Palmitoyl-ACP (n-C16:0ACP) | cytosol | 1.3.1.9 | HMPREF9595_RS02645 | -
3-oxoacyl-[acyl-carrier-protein] synthase (n-C18:0) | proton + Malonyl-[acyl-carrier protein] + Palmitoyl-ACP (n-C16:0ACP) => 3-Oxooctadecanoyl-[acyl-carrier protein] + acyl carrier protein + Carbon dioxide | cytosol | 2.3.1.41 | HMPREF9595_RS08320 and HMPREF9595_RS08310 | -
3-oxoacyl-[acyl-carrier-protein] reductase (n-C18:0) | 3-Oxooctadecanoyl-[acyl-carrier protein] + proton + Nicotinamide adenine dinucleotide phosphate - reduced <=> (R)-3-Hydroxyoctadecanoyl-[acyl-carrier protein] + Nicotinamide adenine dinucleotide phosphate | cytosol | 1.1.1.100 | HMPREF9595_RS00940 or HMPREF9595_RS05100 or HMPREF9595_RS02640 | -
3-hydroxyacyl-[acyl-carrier-protein] dehydratase (n-C18:0) | (R)-3-Hydroxyoctadecanoyl-[acyl-carrier protein] => Water + trans-octadec-2-enoyl-[acyl-carrier protein] | cytosol | 4.2.1.59 | - | -
enoyl-[acyl-carrier-protein] reductase (NADH) (n-C18:0) | proton + Nicotinamide adenine dinucleotide - reduced + trans-octadec-2-enoyl-[acyl-carrier protein] => Nicotinamide adenine dinucleotide + Octadecanoyl-ACP (n-C18:0ACP) | cytosol | 1.3.1.9 | HMPREF9595_RS02645 | -

Subsystem: Fatty acid synthesis